Path2Models BMID000000142273: Lysine degradation
Organism: Escherichia coli (strain ATCC 9637 / CCM 2024 / DSM 1116 / NCIMB 8666 / NRRL B-766 / W)
8 reactions and 9 genes.
The model assigns no subsystems; reactions are grouped by the KEGG pathway of their KEGG reaction, so a group may be only a fragment of its pathway. Arrows are two-way because the pipeline did not curate directions.

reaction | equation | compartment | EC | gene rule | PMID
(S)-3-Hydroxybutanoyl-CoA:NAD+ oxidoreductase | H(+) + NADH(2-) + acetoacetyl-CoA(4-) <=> (S)-3-hydroxybutanoyl-CoA(4-) + NAD(+) | intracellular | 1.1.1.157, 1.1.1.211, 1.1.1.35 | ECW_m2529 or ECW_m4146 or ECW_m1529 | -
(S)-3-Hydroxybutanoyl-CoA hydro-lyase | H2O + crotonoyl-CoA(4-) <=> (S)-3-hydroxybutanoyl-CoA(4-) | intracellular | 4.2.1.-, 4.2.1.116, 4.2.1.17, 4.2.1.55 | ECW_m1527 or ECW_m2529 or ECW_m4146 | -
Butanoyl-CoA:(acceptor) 2,3-oxidoreductase | H(+) + NADH(2-) + crotonoyl-CoA(4-) <=> butanoyl-CoA + NAD(+) | intracellular | 1.3.1.44, 1.3.8.1, 1.3.99.2 | ECW_m0241 | -
Acetyl-CoA:acetyl-CoA C-acetyltransferase | CoA + acetoacetyl-CoA(4-) <=> 2 acetyl-CoA(4-) | intracellular | 2.3.1.16, 2.3.1.9 | ECW_m3089 | -
2-Oxoadipate:lipoamde 2-oxidoreductase(decarboxylating and acceptor-succinylating) | 2 H(+) + 2-oxoadipate(2-) + Enzyme N6-(lipoyl)lysine <=> CO(2) + [Dihydrolipoyllysine-residue succinyltransferase] S-glutaryldihydrolipoyllysine | intracellular | 1.2.4.2 | ECW_m0780 | -
Glutaryl-CoA:dihydrolipoamide S-succinyltransferase | dihydrolipoylprotein + glutaryl-CoA(5-) <=> CoA + [Dihydrolipoyllysine-residue succinyltransferase] S-glutaryldihydrolipoyllysine | intracellular | 2.3.1.61 | ECW_m0781 | -
L-lysine carboxy-lyase (cadaverine-forming) | H(+) + L-lysinium(1+) <=> CO(2) + cadaverine | intracellular | 4.1.1.18 | MetaCyc_GJE5_4479_MONOMER | -
lysine racemase | L-lysinium(1+) <=> D-lysinium(1+) | intracellular | 5.1.1.5, 5.1.1.9 | - | -

Genes: ECW_m2529, ECW_m4146, ECW_m1529, ECW_m1527, ECW_m3089, ECW_m0780, ECW_m0781, ECW_m0241, MetaCyc_GJE5_4479_MONOMER